glucose_pkpd_v09_flat (matthiaskoenig/sbmlutils): Transport
Organism: an organism or community that the file does not name
161 reactions.
The model file names no subsystems; reactions are grouped by the subsystem or pathway that their identifiers have in BiGG, VMH, KEGG or MetaCyc, so a group may be only a fragment of its pathway.

1. clearance glucose (kidney) (RenalClearance_glc)
   glucose (kidney) [kidney] -> glucose (urine) [urine]

2. inflow adipose glucose (Flow_ve_ad_glc)
   glucose (venous blood) [venous blood] -> glucose (adipose) [adipose]

3. outflow adipose glucose (Flow_ad_ar_glc)
   glucose (adipose) [adipose] -> glucose (arterial blood) [arterial blood]

4. inflow gut glucose (Flow_ar_gu_glc)
   glucose (arterial blood) [arterial blood] -> glucose (gut) [gut]

5. outflow gut glucose (Flow_gu_li_glc)
   glucose (gut) [gut] -> glucose (liver) [li blood]

6. outflow liver glucose (Flow_li_ve_glc)
   glucose (liver) [li blood] -> glucose (venous blood) [venous blood]

7. inflow brain glucose (Flow_ve_br_glc)
   glucose (venous blood) [venous blood] -> glucose (brain) [br blood]

8. outflow brain glucose (Flow_br_ar_glc)
   glucose (brain) [br blood] -> glucose (arterial blood) [arterial blood]

9. inflow liver glucose (Flow_ar_li_glc)
   glucose (arterial blood) [arterial blood] -> glucose (liver) [li blood]

10. inflow pancreas glucose (Flow_ar_pa_glc)
   glucose (arterial blood) [arterial blood] -> glucose (pancreas) [pancreas]

11. outflow pancreas glucose (Flow_pa_li_glc)
   glucose (pancreas) [pancreas] -> glucose (liver) [li blood]

12. inflow spleen glucose (Flow_ar_sp_glc)
   glucose (arterial blood) [arterial blood] -> glucose (spleen) [spleen]

13. outflow spleen glucose (Flow_sp_li_glc)
   glucose (spleen) [spleen] -> glucose (liver) [li blood]

14. inflow heart glucose (Flow_ve_he_glc)
   glucose (venous blood) [venous blood] -> glucose (heart) [heart]

15. outflow heart glucose (Flow_he_ar_glc)
   glucose (heart) [heart] -> glucose (arterial blood) [arterial blood]

16. inflow kidney glucose (Flow_ve_ki_glc)
   glucose (venous blood) [venous blood] -> glucose (kidney) [kidney]

17. outflow kidney glucose (Flow_ki_ar_glc)
   glucose (kidney) [kidney] -> glucose (arterial blood) [arterial blood]

18. inflow lung glucose (Flow_ve_lu_glc)
   glucose (venous blood) [venous blood] -> glucose (lung) [lung]

19. outflow lung glucose (Flow_lu_ar_glc)
   glucose (lung) [lung] -> glucose (arterial blood) [arterial blood]

20. inflow muscle glucose (Flow_ve_mu_glc)
   glucose (venous blood) [venous blood] -> glucose (muscle) [muscle]

21. outflow muscle glucose (Flow_mu_ar_glc)
   glucose (muscle) [muscle] -> glucose (arterial blood) [arterial blood]

22. inflow rest glucose (Flow_ve_re_glc)
   glucose (venous blood) [venous blood] -> glucose (rest) [rest of body]

23. outflow rest glucose (Flow_re_ar_glc)
   glucose (rest) [rest of body] -> glucose (arterial blood) [arterial blood]

24. clearance lactate (kidney) (RenalClearance_lac)
   lactate (kidney) [kidney] -> lactate (urine) [urine]

25. inflow adipose lactate (Flow_ve_ad_lac)
   lactate (venous blood) [venous blood] -> lactate (adipose) [adipose]

26. outflow adipose lactate (Flow_ad_ar_lac)
   lactate (adipose) [adipose] -> lactate (arterial blood) [arterial blood]

27. inflow gut lactate (Flow_ar_gu_lac)
   lactate (arterial blood) [arterial blood] -> lactate (gut) [gut]

28. outflow gut lactate (Flow_gu_li_lac)
   lactate (gut) [gut] -> lactate (liver) [li blood]

29. outflow liver lactate (Flow_li_ve_lac)
   lactate (liver) [li blood] -> lactate (venous blood) [venous blood]

30. inflow brain lactate (Flow_ve_br_lac)
   lactate (venous blood) [venous blood] -> lactate (brain) [br blood]

31. outflow brain lactate (Flow_br_ar_lac)
   lactate (brain) [br blood] -> lactate (arterial blood) [arterial blood]

32. inflow liver lactate (Flow_ar_li_lac)
   lactate (arterial blood) [arterial blood] -> lactate (liver) [li blood]

33. inflow pancreas lactate (Flow_ar_pa_lac)
   lactate (arterial blood) [arterial blood] -> lactate (pancreas) [pancreas]

34. outflow pancreas lactate (Flow_pa_li_lac)
   lactate (pancreas) [pancreas] -> lactate (liver) [li blood]

35. inflow spleen lactate (Flow_ar_sp_lac)
   lactate (arterial blood) [arterial blood] -> lactate (spleen) [spleen]

36. outflow spleen lactate (Flow_sp_li_lac)
   lactate (spleen) [spleen] -> lactate (liver) [li blood]

37. inflow heart lactate (Flow_ve_he_lac)
   lactate (venous blood) [venous blood] -> lactate (heart) [heart]

38. outflow heart lactate (Flow_he_ar_lac)
   lactate (heart) [heart] -> lactate (arterial blood) [arterial blood]

39. inflow kidney lactate (Flow_ve_ki_lac)
   lactate (venous blood) [venous blood] -> lactate (kidney) [kidney]

40. outflow kidney lactate (Flow_ki_ar_lac)
   lactate (kidney) [kidney] -> lactate (arterial blood) [arterial blood]

41. inflow lung lactate (Flow_ve_lu_lac)
   lactate (venous blood) [venous blood] -> lactate (lung) [lung]

42. outflow lung lactate (Flow_lu_ar_lac)
   lactate (lung) [lung] -> lactate (arterial blood) [arterial blood]

43. inflow muscle lactate (Flow_ve_mu_lac)
   lactate (venous blood) [venous blood] -> lactate (muscle) [muscle]

44. outflow muscle lactate (Flow_mu_ar_lac)
   lactate (muscle) [muscle] -> lactate (arterial blood) [arterial blood]

45. inflow rest lactate (Flow_ve_re_lac)
   lactate (venous blood) [venous blood] -> lactate (rest) [rest of body]

46. outflow rest lactate (Flow_re_ar_lac)
   lactate (rest) [rest of body] -> lactate (arterial blood) [arterial blood]

47. clearance ala (kidney) (RenalClearance_ala)
   ala (kidney) [kidney] -> ala (urine) [urine]

48. inflow adipose ala (Flow_ve_ad_ala)
   ala (venous blood) [venous blood] -> ala (adipose) [adipose]

49. outflow adipose ala (Flow_ad_ar_ala)
   ala (adipose) [adipose] -> ala (arterial blood) [arterial blood]

50. inflow gut ala (Flow_ar_gu_ala)
   ala (arterial blood) [arterial blood] -> ala (gut) [gut]

51. outflow gut ala (Flow_gu_li_ala)
   ala (gut) [gut] -> ala (liver) [li blood]

52. outflow liver ala (Flow_li_ve_ala)
   ala (liver) [li blood] -> ala (venous blood) [venous blood]

53. inflow brain ala (Flow_ve_br_ala)
   ala (venous blood) [venous blood] -> ala (brain) [br blood]

54. outflow brain ala (Flow_br_ar_ala)
   ala (brain) [br blood] -> ala (arterial blood) [arterial blood]

55. inflow liver ala (Flow_ar_li_ala)
   ala (arterial blood) [arterial blood] -> ala (liver) [li blood]

56. inflow pancreas ala (Flow_ar_pa_ala)
   ala (arterial blood) [arterial blood] -> ala (pancreas) [pancreas]

57. outflow pancreas ala (Flow_pa_li_ala)
   ala (pancreas) [pancreas] -> ala (liver) [li blood]

58. inflow spleen ala (Flow_ar_sp_ala)
   ala (arterial blood) [arterial blood] -> ala (spleen) [spleen]

59. outflow spleen ala (Flow_sp_li_ala)
   ala (spleen) [spleen] -> ala (liver) [li blood]

60. inflow heart ala (Flow_ve_he_ala)
   ala (venous blood) [venous blood] -> ala (heart) [heart]

61. outflow heart ala (Flow_he_ar_ala)
   ala (heart) [heart] -> ala (arterial blood) [arterial blood]

62. inflow kidney ala (Flow_ve_ki_ala)
   ala (venous blood) [venous blood] -> ala (kidney) [kidney]

63. outflow kidney ala (Flow_ki_ar_ala)
   ala (kidney) [kidney] -> ala (arterial blood) [arterial blood]

64. inflow lung ala (Flow_ve_lu_ala)
   ala (venous blood) [venous blood] -> ala (lung) [lung]

65. outflow lung ala (Flow_lu_ar_ala)
   ala (lung) [lung] -> ala (arterial blood) [arterial blood]

66. inflow muscle ala (Flow_ve_mu_ala)
   ala (venous blood) [venous blood] -> ala (muscle) [muscle]

67. outflow muscle ala (Flow_mu_ar_ala)
   ala (muscle) [muscle] -> ala (arterial blood) [arterial blood]

68. inflow rest ala (Flow_ve_re_ala)
   ala (venous blood) [venous blood] -> ala (rest) [rest of body]

69. outflow rest ala (Flow_re_ar_ala)
   ala (rest) [rest of body] -> ala (arterial blood) [arterial blood]

70. clearance FFA (kidney) (RenalClearance_ffa)
   FFA (kidney) [kidney] -> FFA (urine) [urine]

71. inflow adipose FFA (Flow_ve_ad_ffa)
   FFA (venous blood) [venous blood] -> FFA (adipose) [adipose]

72. outflow adipose FFA (Flow_ad_ar_ffa)
   FFA (adipose) [adipose] -> FFA (arterial blood) [arterial blood]

73. inflow gut FFA (Flow_ar_gu_ffa)
   FFA (arterial blood) [arterial blood] -> FFA (gut) [gut]

74. outflow gut FFA (Flow_gu_li_ffa)
   FFA (gut) [gut] -> FFA (liver) [li blood]

75. outflow liver FFA (Flow_li_ve_ffa)
   FFA (liver) [li blood] -> FFA (venous blood) [venous blood]

76. inflow brain FFA (Flow_ve_br_ffa)
   FFA (venous blood) [venous blood] -> FFA (brain) [br blood]

77. outflow brain FFA (Flow_br_ar_ffa)
   FFA (brain) [br blood] -> FFA (arterial blood) [arterial blood]

78. inflow liver FFA (Flow_ar_li_ffa)
   FFA (arterial blood) [arterial blood] -> FFA (liver) [li blood]

79. inflow pancreas FFA (Flow_ar_pa_ffa)
   FFA (arterial blood) [arterial blood] -> FFA (pancreas) [pancreas]

80. outflow pancreas FFA (Flow_pa_li_ffa)
   FFA (pancreas) [pancreas] -> FFA (liver) [li blood]

81. inflow spleen FFA (Flow_ar_sp_ffa)
   FFA (arterial blood) [arterial blood] -> FFA (spleen) [spleen]

82. outflow spleen FFA (Flow_sp_li_ffa)
   FFA (spleen) [spleen] -> FFA (liver) [li blood]

83. inflow heart FFA (Flow_ve_he_ffa)
   FFA (venous blood) [venous blood] -> FFA (heart) [heart]

84. outflow heart FFA (Flow_he_ar_ffa)
   FFA (heart) [heart] -> FFA (arterial blood) [arterial blood]

85. inflow kidney FFA (Flow_ve_ki_ffa)
   FFA (venous blood) [venous blood] -> FFA (kidney) [kidney]

86. outflow kidney FFA (Flow_ki_ar_ffa)
   FFA (kidney) [kidney] -> FFA (arterial blood) [arterial blood]

87. inflow lung FFA (Flow_ve_lu_ffa)
   FFA (venous blood) [venous blood] -> FFA (lung) [lung]

88. outflow lung FFA (Flow_lu_ar_ffa)
   FFA (lung) [lung] -> FFA (arterial blood) [arterial blood]

89. inflow muscle FFA (Flow_ve_mu_ffa)
   FFA (venous blood) [venous blood] -> FFA (muscle) [muscle]

90. outflow muscle FFA (Flow_mu_ar_ffa)
   FFA (muscle) [muscle] -> FFA (arterial blood) [arterial blood]

91. inflow rest FFA (Flow_ve_re_ffa)
   FFA (venous blood) [venous blood] -> FFA (rest) [rest of body]

92. outflow rest FFA (Flow_re_ar_ffa)
   FFA (rest) [rest of body] -> FFA (arterial blood) [arterial blood]

93. clearance insulin (kidney) (RenalClearance_ins)
   insulin (kidney) [kidney] -> insulin (urine) [urine]

94. inflow adipose insulin (Flow_ve_ad_ins)
   insulin (venous blood) [venous blood] -> insulin (adipose) [adipose]

95. outflow adipose insulin (Flow_ad_ar_ins)
   insulin (adipose) [adipose] -> insulin (arterial blood) [arterial blood]

96. inflow gut insulin (Flow_ar_gu_ins)
   insulin (arterial blood) [arterial blood] -> insulin (gut) [gut]

97. outflow gut insulin (Flow_gu_li_ins)
   insulin (gut) [gut] -> insulin (liver) [li blood]

98. outflow liver insulin (Flow_li_ve_ins)
   insulin (liver) [li blood] -> insulin (venous blood) [venous blood]

99. inflow brain insulin (Flow_ve_br_ins)
   insulin (venous blood) [venous blood] -> insulin (brain) [br blood]

100. outflow brain insulin (Flow_br_ar_ins)
   insulin (brain) [br blood] -> insulin (arterial blood) [arterial blood]

101. inflow liver insulin (Flow_ar_li_ins)
   insulin (arterial blood) [arterial blood] -> insulin (liver) [li blood]

102. inflow pancreas insulin (Flow_ar_pa_ins)
   insulin (arterial blood) [arterial blood] -> insulin (pancreas) [pancreas]

103. outflow pancreas insulin (Flow_pa_li_ins)
   insulin (pancreas) [pancreas] -> insulin (liver) [li blood]

104. inflow spleen insulin (Flow_ar_sp_ins)
   insulin (arterial blood) [arterial blood] -> insulin (spleen) [spleen]

105. outflow spleen insulin (Flow_sp_li_ins)
   insulin (spleen) [spleen] -> insulin (liver) [li blood]

106. inflow heart insulin (Flow_ve_he_ins)
   insulin (venous blood) [venous blood] -> insulin (heart) [heart]

107. outflow heart insulin (Flow_he_ar_ins)
   insulin (heart) [heart] -> insulin (arterial blood) [arterial blood]

108. inflow kidney insulin (Flow_ve_ki_ins)
   insulin (venous blood) [venous blood] -> insulin (kidney) [kidney]

109. outflow kidney insulin (Flow_ki_ar_ins)
   insulin (kidney) [kidney] -> insulin (arterial blood) [arterial blood]

110. inflow lung insulin (Flow_ve_lu_ins)
   insulin (venous blood) [venous blood] -> insulin (lung) [lung]

111. outflow lung insulin (Flow_lu_ar_ins)
   insulin (lung) [lung] -> insulin (arterial blood) [arterial blood]

112. inflow muscle insulin (Flow_ve_mu_ins)
   insulin (venous blood) [venous blood] -> insulin (muscle) [muscle]

113. outflow muscle insulin (Flow_mu_ar_ins)
   insulin (muscle) [muscle] -> insulin (arterial blood) [arterial blood]

114. inflow rest insulin (Flow_ve_re_ins)
   insulin (venous blood) [venous blood] -> insulin (rest) [rest of body]

115. outflow rest insulin (Flow_re_ar_ins)
   insulin (rest) [rest of body] -> insulin (arterial blood) [arterial blood]

116. clearance glucagon (kidney) (RenalClearance_glu)
   glucagon (kidney) [kidney] -> glucagon (urine) [urine]

117. inflow adipose glucagon (Flow_ve_ad_glu)
   glucagon (venous blood) [venous blood] -> glucagon (adipose) [adipose]

118. outflow adipose glucagon (Flow_ad_ar_glu)
   glucagon (adipose) [adipose] -> glucagon (arterial blood) [arterial blood]

119. inflow gut glucagon (Flow_ar_gu_glu)
   glucagon (arterial blood) [arterial blood] -> glucagon (gut) [gut]

120. outflow gut glucagon (Flow_gu_li_glu)
   glucagon (gut) [gut] -> glucagon (liver) [li blood]

121. outflow liver glucagon (Flow_li_ve_glu)
   glucagon (liver) [li blood] -> glucagon (venous blood) [venous blood]

122. inflow brain glucagon (Flow_ve_br_glu)
   glucagon (venous blood) [venous blood] -> glucagon (brain) [br blood]

123. outflow brain glucagon (Flow_br_ar_glu)
   glucagon (brain) [br blood] -> glucagon (arterial blood) [arterial blood]

124. inflow liver glucagon (Flow_ar_li_glu)
   glucagon (arterial blood) [arterial blood] -> glucagon (liver) [li blood]

125. inflow pancreas glucagon (Flow_ar_pa_glu)
   glucagon (arterial blood) [arterial blood] -> glucagon (pancreas) [pancreas]

126. outflow pancreas glucagon (Flow_pa_li_glu)
   glucagon (pancreas) [pancreas] -> glucagon (liver) [li blood]

127. inflow spleen glucagon (Flow_ar_sp_glu)
   glucagon (arterial blood) [arterial blood] -> glucagon (spleen) [spleen]

128. outflow spleen glucagon (Flow_sp_li_glu)
   glucagon (spleen) [spleen] -> glucagon (liver) [li blood]

129. inflow heart glucagon (Flow_ve_he_glu)
   glucagon (venous blood) [venous blood] -> glucagon (heart) [heart]

130. outflow heart glucagon (Flow_he_ar_glu)
   glucagon (heart) [heart] -> glucagon (arterial blood) [arterial blood]

131. inflow kidney glucagon (Flow_ve_ki_glu)
   glucagon (venous blood) [venous blood] -> glucagon (kidney) [kidney]

132. outflow kidney glucagon (Flow_ki_ar_glu)
   glucagon (kidney) [kidney] -> glucagon (arterial blood) [arterial blood]

133. inflow lung glucagon (Flow_ve_lu_glu)
   glucagon (venous blood) [venous blood] -> glucagon (lung) [lung]

134. outflow lung glucagon (Flow_lu_ar_glu)
   glucagon (lung) [lung] -> glucagon (arterial blood) [arterial blood]

135. inflow muscle glucagon (Flow_ve_mu_glu)
   glucagon (venous blood) [venous blood] -> glucagon (muscle) [muscle]

136. outflow muscle glucagon (Flow_mu_ar_glu)
   glucagon (muscle) [muscle] -> glucagon (arterial blood) [arterial blood]

137. inflow rest glucagon (Flow_ve_re_glu)
   glucagon (venous blood) [venous blood] -> glucagon (rest) [rest of body]

138. outflow rest glucagon (Flow_re_ar_glu)
   glucagon (rest) [rest of body] -> glucagon (arterial blood) [arterial blood]

139. clearance epinephrine (kidney) (RenalClearance_epi)
   epinephrine (kidney) [kidney] -> epinephrine (urine) [urine]

140. inflow adipose epinephrine (Flow_ve_ad_epi)
   epinephrine (venous blood) [venous blood] -> epinephrine (adipose) [adipose]

141. outflow adipose epinephrine (Flow_ad_ar_epi)
   epinephrine (adipose) [adipose] -> epinephrine (arterial blood) [arterial blood]

142. inflow gut epinephrine (Flow_ar_gu_epi)
   epinephrine (arterial blood) [arterial blood] -> epinephrine (gut) [gut]

143. outflow gut epinephrine (Flow_gu_li_epi)
   epinephrine (gut) [gut] -> epinephrine (liver) [li blood]

144. outflow liver epinephrine (Flow_li_ve_epi)
   epinephrine (liver) [li blood] -> epinephrine (venous blood) [venous blood]

145. inflow brain epinephrine (Flow_ve_br_epi)
   epinephrine (venous blood) [venous blood] -> epinephrine (brain) [br blood]

146. outflow brain epinephrine (Flow_br_ar_epi)
   epinephrine (brain) [br blood] -> epinephrine (arterial blood) [arterial blood]

147. inflow liver epinephrine (Flow_ar_li_epi)
   epinephrine (arterial blood) [arterial blood] -> epinephrine (liver) [li blood]

148. inflow pancreas epinephrine (Flow_ar_pa_epi)
   epinephrine (arterial blood) [arterial blood] -> epinephrine (pancreas) [pancreas]

149. outflow pancreas epinephrine (Flow_pa_li_epi)
   epinephrine (pancreas) [pancreas] -> epinephrine (liver) [li blood]

150. inflow spleen epinephrine (Flow_ar_sp_epi)
   epinephrine (arterial blood) [arterial blood] -> epinephrine (spleen) [spleen]

151. outflow spleen epinephrine (Flow_sp_li_epi)
   epinephrine (spleen) [spleen] -> epinephrine (liver) [li blood]

152. inflow heart epinephrine (Flow_ve_he_epi)
   epinephrine (venous blood) [venous blood] -> epinephrine (heart) [heart]

153. outflow heart epinephrine (Flow_he_ar_epi)
   epinephrine (heart) [heart] -> epinephrine (arterial blood) [arterial blood]

154. inflow kidney epinephrine (Flow_ve_ki_epi)
   epinephrine (venous blood) [venous blood] -> epinephrine (kidney) [kidney]

155. outflow kidney epinephrine (Flow_ki_ar_epi)
   epinephrine (kidney) [kidney] -> epinephrine (arterial blood) [arterial blood]

156. inflow lung epinephrine (Flow_ve_lu_epi)
   epinephrine (venous blood) [venous blood] -> epinephrine (lung) [lung]

157. outflow lung epinephrine (Flow_lu_ar_epi)
   epinephrine (lung) [lung] -> epinephrine (arterial blood) [arterial blood]

158. inflow muscle epinephrine (Flow_ve_mu_epi)
   epinephrine (venous blood) [venous blood] -> epinephrine (muscle) [muscle]

159. outflow muscle epinephrine (Flow_mu_ar_epi)
   epinephrine (muscle) [muscle] -> epinephrine (arterial blood) [arterial blood]

160. inflow rest epinephrine (Flow_ve_re_epi)
   epinephrine (venous blood) [venous blood] -> epinephrine (rest) [rest of body]

161. outflow rest epinephrine (Flow_re_ar_epi)
   epinephrine (rest) [rest of body] -> epinephrine (arterial blood) [arterial blood]